Pathway: Biosynthesis of secondary metabolites - Imperialibacter sp. tig00000051 (part 1 of 2)
KEGG pathway imp01110
Organism: Imperialibacter sp. tig00000051 (Prokaryotes > Bacteria > Bacteroidota > Imperialibacter)
Derived from the reference map by orthology, which does not show that the pathway is active here.
Only part of this genome's gene assignments is listed here.
Class: Pathway map

Valine/isoleucine biosynthesis, pyruvate => valine / 2-oxobutanoate => isoleucine (module M00019, complete in this genome):
1. Pyruvate <=> (S)-2-Acetolactate. (S)-2-Acetolactate + CO2 <=> 2 Pyruvate (R00226, EC 2.2.1.6). Catalysed by acetolactate synthase I/III small subunit: ilvN (ACMVP2_01955).
2. (S)-2-Acetolactate <=> 3-Hydroxy-3-methyl-2-oxobutanoic acid (R05071, EC 1.1.1.86). Catalysed by ketol-acid reductoisomerase: ilvC (ACMVP2_01960).
3. 3-Hydroxy-3-methyl-2-oxobutanoic acid <=> (R)-2,3-Dihydroxy-3-methylbutanoate. (R)-2,3-Dihydroxy-3-methylbutanoate + NADP+ <=> 3-Hydroxy-3-methyl-2-oxobutanoic acid + NADPH + H+ (R04440, EC 1.1.1.86). Catalysed by ketol-acid reductoisomerase: ilvC.
Alternative to steps 2-3: (S)-2-Acetolactate => (R)-2,3-Dihydroxy-3-methylbutanoate. (R)-2,3-Dihydroxy-3-methylbutanoate + NADP+ <=> (S)-2-Acetolactate + NADPH + H+ (R04439, EC 1.1.1.86). Catalysed by ketol-acid reductoisomerase: ilvC.
4. (R)-2,3-Dihydroxy-3-methylbutanoate <=> 3-Methyl-2-oxobutanoic acid. (R)-2,3-Dihydroxy-3-methylbutanoate <=> 3-Methyl-2-oxobutanoic acid + H2O (R04441, EC 4.2.1.9). Catalysed by dihydroxy-acid dehydratase: ilvD (ACMVP2_01945).
5. 3-Methyl-2-oxobutanoic acid <=> L-Valine. Reaction R01214.
6. New starting compound: 2-Oxobutanoate <=> (S)-2-Aceto-2-hydroxybutanoate. Pyruvate + 2-Oxobutanoate <=> (S)-2-Aceto-2-hydroxybutanoate + CO2 (R08648, EC 2.2.1.6). Catalysed by acetolactate synthase I/III small subunit: ilvN.
7. (S)-2-Aceto-2-hydroxybutanoate <=> (R)-3-Hydroxy-3-methyl-2-oxopentanoate (R05069, EC 1.1.1.86). Catalysed by ketol-acid reductoisomerase: ilvC.
8. (R)-3-Hydroxy-3-methyl-2-oxopentanoate <=> (R)-2,3-Dihydroxy-3-methylpentanoate. (R)-2,3-Dihydroxy-3-methylpentanoate + NADP+ <=> (R)-3-Hydroxy-3-methyl-2-oxopentanoate + NADPH + H+ (R05068, EC 1.1.1.86). Catalysed by ketol-acid reductoisomerase: ilvC.
9. (R)-2,3-Dihydroxy-3-methylpentanoate <=> (S)-3-Methyl-2-oxopentanoic acid. (R)-2,3-Dihydroxy-3-methylpentanoate <=> (S)-3-Methyl-2-oxopentanoic acid + H2O (R05070, EC 4.2.1.9). Catalysed by dihydroxy-acid dehydratase: ilvD.
10. (S)-3-Methyl-2-oxopentanoic acid <=> L-Isoleucine. Reaction R02199.

Histidine biosynthesis, PRPP => histidine (module M00026, complete in this genome):
1. 5-Phospho-alpha-D-ribose 1-diphosphate <=> 1-(5-Phospho-D-ribosyl)-ATP. 1-(5-Phospho-D-ribosyl)-ATP + Diphosphate <=> ATP + 5-Phospho-alpha-D-ribose 1-diphosphate (R01071, EC 2.4.2.17). Catalysed by ATP phosphoribosyltransferase: hisG (ACMVP2_19365).
2. 1-(5-Phospho-D-ribosyl)-ATP <=> Phosphoribosyl-AMP. 1-(5-Phospho-D-ribosyl)-ATP + H2O <=> Phosphoribosyl-AMP + Diphosphate (R04035, EC 3.6.1.31). Catalysed by phosphoribosyl-AMP cyclohydrolase / phosphoribosyl-ATP pyrophosphohydrolase: hisIE (ACMVP2_19325).
3. Phosphoribosyl-AMP <=> 5-(5-Phospho-D-ribosylaminoformimino)-1-(5-phosphoribosyl)-imidazole-4-carboxamide. Phosphoribosyl-AMP + H2O <=> 5-(5-Phospho-D-ribosylaminoformimino)-1-(5-phosphoribosyl)-imidazole-4-carboxamide (R04037, EC 3.5.4.19). Catalysed by phosphoribosyl-AMP cyclohydrolase / phosphoribosyl-ATP pyrophosphohydrolase: hisIE.
4. 5-(5-Phospho-D-ribosylaminoformimino)-1-(5-phosphoribosyl)-imidazole-4-carboxamide <=> N-(5'-Phospho-D-1'-ribulosylformimino)-5-amino-1-(5''-phospho-D-ribosyl)-4-imidazolecarboxamide. Reaction R04640.
5. N-(5'-Phospho-D-1'-ribulosylformimino)-5-amino-1-(5''-phospho-D-ribosyl)-4-imidazolecarboxamide <=> D-erythro-1-(Imidazol-4-yl)glycerol 3-phosphate. N-(5'-Phospho-D-1'-ribulosylformimino)-5-amino-1-(5''-phospho-D-ribosyl)-4-imidazolecarboxamide + L-Glutamine <=> D-erythro-1-(Imidazol-4-yl)glycerol 3-phosphate + 1-(5'-Phosphoribosyl)-5-amino-4-imidazolecarboxamide + L-Glutamate (R04558, EC 4.3.2.10). Catalysed by imidazole glycerol-phosphate synthase subunit HisF: hisF (ACMVP2_19320); imidazole glycerol-phosphate synthase subunit HisH: hisH (ACMVP2_19305).
6. D-erythro-1-(Imidazol-4-yl)glycerol 3-phosphate <=> 3-(Imidazol-4-yl)-2-oxopropyl phosphate. D-erythro-1-(Imidazol-4-yl)glycerol 3-phosphate <=> 3-(Imidazol-4-yl)-2-oxopropyl phosphate + H2O (R03457, EC 4.2.1.19). Catalysed by imidazoleglycerol-phosphate dehydratase / histidinol-phosphatase: hisB (ACMVP2_19380), hisB (ACMVP2_19395).
7. 3-(Imidazol-4-yl)-2-oxopropyl phosphate <=> L-Histidinol phosphate. Reaction R03243.
8. L-Histidinol phosphate <=> L-Histidinol. L-Histidinol phosphate + H2O <=> L-Histidinol + Orthophosphate (R03013, EC 3.1.3.15). Catalysed by imidazoleglycerol-phosphate dehydratase / histidinol-phosphatase: hisB.
9. L-Histidinol <=> L-Histidinal. L-Histidinol + NAD+ <=> L-Histidinal + NADH + H+ (R03012, EC 1.1.1.23). Catalysed by histidinol dehydrogenase: hisD (ACMVP2_19370).
10. L-Histidinal <=> L-Histidine. L-Histidinal + H2O + NAD+ <=> L-Histidine + NADH + H+ (R01163, EC 1.1.1.23). Catalysed by histidinol dehydrogenase: hisD.

Heme biosynthesis, plants and bacteria, glutamate => heme (module M00121, complete in this genome):
1. L-Glutamate <=> L-Glutamyl-tRNA(Glu). Reaction R05578.
2. L-Glutamyl-tRNA(Glu) <=> (S)-4-Amino-5-oxopentanoate. L-Glutamyl-tRNA(Glu) + NADPH + H+ <=> (S)-4-Amino-5-oxopentanoate + tRNA(Glu) + NADP+ (R04109, EC 1.2.1.70). Catalysed by glutamyl-tRNA reductase: hemA (ACMVP2_07690).
3. (S)-4-Amino-5-oxopentanoate <=> 5-Aminolevulinate. Reaction R02272.
4. 5-Aminolevulinate <=> Porphobilinogen. 2 5-Aminolevulinate <=> Porphobilinogen + 2 H2O (R00036, EC 4.2.1.24). Catalysed by porphobilinogen synthase: hemB (ACMVP2_12845).
5. Porphobilinogen <=> Hydroxymethylbilane. 4 Porphobilinogen + H2O <=> Hydroxymethylbilane + 4 Ammonia (R00084, EC 2.5.1.61). Catalysed by hydroxymethylbilane synthase: hemC (ACMVP2_09040).
6. Hydroxymethylbilane <=> Uroporphyrinogen III. Reaction R03165.
7. Uroporphyrinogen III <=> Coproporphyrinogen III. Uroporphyrinogen III <=> Coproporphyrinogen III + 4 CO2 (R03197, EC 4.1.1.37). Catalysed by uroporphyrinogen decarboxylase: hemE (ACMVP2_08280).
8. Coproporphyrinogen III <=> Protoporphyrinogen IX. Coproporphyrinogen III + Oxygen <=> Protoporphyrinogen IX + 2 CO2 + 2 H2O (R03220, EC 1.3.3.3). Catalysed by coproporphyrinogen III oxidase: hemF (ACMVP2_22475). Alternatively: Coproporphyrinogen III + 2 S-Adenosyl-L-methionine <=> Protoporphyrinogen IX + 2 CO2 + 2 L-Methionine + 2 5'-Deoxyadenosine (R06895, EC 1.3.98.3). Catalysed by oxygen-independent coproporphyrinogen III oxidase: hemN (ACMVP2_27805).
9. Protoporphyrinogen IX => Protoporphyrin. Reaction R03222 or R09489 or R12605.
10. Protoporphyrin <=> Heme. Protoporphyrin + Fe2+ <=> Heme + 2 H+ (R00310, EC 4.98.1.1). Catalysed by protoporphyrin/coproporphyrin ferrochelatase: hemH (ACMVP2_10125).

Leucine biosynthesis, 2-oxoisovalerate => 2-oxoisocaproate (module M00432, complete in this genome):
1. 3-Methyl-2-oxobutanoic acid + Acetyl-CoA <=> alpha-Isopropylmalate. Reaction R01213.
2. alpha-Isopropylmalate <=> (2R,3S)-3-Isopropylmalate. alpha-Isopropylmalate <=> 2-Isopropylmaleate + H2O (R03968, EC 4.2.1.33). Catalysed by 3-isopropylmalate/(R)-2-methylmalate dehydratase large subunit: leuC (ACMVP2_21060); 3-isopropylmalate/(R)-2-methylmalate dehydratase small subunit: leuD (ACMVP2_21065). Then: (2R,3S)-3-Isopropylmalate <=> 2-Isopropylmaleate + H2O (R04001, EC 4.2.1.33). Catalysed by 3-isopropylmalate/(R)-2-methylmalate dehydratase large subunit: leuC; 3-isopropylmalate/(R)-2-methylmalate dehydratase small subunit: leuD.
3. (2R,3S)-3-Isopropylmalate => 4-Methyl-2-oxopentanoate. (2R,3S)-3-Isopropylmalate + NAD+ <=> (2S)-2-Isopropyl-3-oxosuccinate + NADH + H+ (R04426, EC 1.1.1.85). Catalysed by 3-isopropylmalate dehydrogenase: leuB (ACMVP2_21075). Then: 4-Methyl-2-oxopentanoate + CO2 <=> (2S)-2-Isopropyl-3-oxosuccinate (R01652). Non-enzymatic.

Lysine biosynthesis, DAP aminotransferase pathway, aspartate => lysine (module M00527, partly present):
1. L-Aspartate <=> 4-Phospho-L-aspartate. ATP + L-Aspartate <=> ADP + 4-Phospho-L-aspartate (R00480, EC 2.7.2.4). Catalysed by bifunctional aspartokinase / homoserine dehydrogenase 1: thrA (ACMVP2_09395).
2. 4-Phospho-L-aspartate <=> L-Aspartate 4-semialdehyde. Reaction R02291.
3. L-Aspartate 4-semialdehyde <=> (2S,4S)-4-Hydroxy-2,3,4,5-tetrahydrodipicolinate. L-Aspartate 4-semialdehyde + Pyruvate <=> (2S,4S)-4-Hydroxy-2,3,4,5-tetrahydrodipicolinate + H2O (R10147, EC 4.3.3.7). Catalysed by 4-hydroxy-tetrahydrodipicolinate synthase: ACMVP2_12030.
4. (2S,4S)-4-Hydroxy-2,3,4,5-tetrahydrodipicolinate <=> 2,3,4,5-Tetrahydrodipicolinate. 2,3,4,5-Tetrahydrodipicolinate + NAD+ + H2O <=> (2S,4S)-4-Hydroxy-2,3,4,5-tetrahydrodipicolinate + NADH + H+ (R04198, EC 1.17.1.8). Catalysed by 4-hydroxy-tetrahydrodipicolinate reductase: dapB (ACMVP2_16810). Alternatively: 2,3,4,5-Tetrahydrodipicolinate + NADP+ + H2O <=> (2S,4S)-4-Hydroxy-2,3,4,5-tetrahydrodipicolinate + NADPH + H+ (R04199, EC 1.17.1.8). Catalysed by 4-hydroxy-tetrahydrodipicolinate reductase: dapB.
5. 2,3,4,5-Tetrahydrodipicolinate <=> LL-2,6-Diaminoheptanedioate. Reaction R07613.
6. LL-2,6-Diaminoheptanedioate <=> meso-2,6-Diaminoheptanedioate (R02735, EC 5.1.1.7). Catalysed by diaminopimelate epimerase: dapF (ACMVP2_13680).
7. meso-2,6-Diaminoheptanedioate <=> L-Lysine. meso-2,6-Diaminoheptanedioate <=> L-Lysine + CO2 (R00451, EC 4.1.1.20). Catalysed by diaminopimelate decarboxylase: lysA (ACMVP2_24685).

Threonine biosynthesis, aspartate => homoserine => threonine (module M00018, partly present):
1. L-Aspartate <=> 4-Phospho-L-aspartate. Reaction R00480 (thrA), as in step 1 of module M00527.
2. 4-Phospho-L-aspartate <=> L-Aspartate 4-semialdehyde. Reaction R02291.
3. L-Aspartate 4-semialdehyde <=> L-Homoserine. L-Homoserine + NAD+ <=> L-Aspartate 4-semialdehyde + NADH + H+ (R01773, EC 1.1.1.3). Catalysed by bifunctional aspartokinase / homoserine dehydrogenase 1: thrA. Alternatively: L-Homoserine + NADP+ <=> L-Aspartate 4-semialdehyde + NADPH + H+ (R01775, EC 1.1.1.3). Catalysed by bifunctional aspartokinase / homoserine dehydrogenase 1: thrA.
4. L-Homoserine <=> O-Phospho-L-homoserine. ATP + L-Homoserine <=> ADP + O-Phospho-L-homoserine (R01771, EC 2.7.1.39). Catalysed by homoserine kinase: ACMVP2_09390.
5. O-Phospho-L-homoserine <=> L-Threonine. O-Phospho-L-homoserine + H2O <=> L-Threonine + Orthophosphate (R01466, EC 4.2.3.1). Catalysed by threonine synthase: thrC (ACMVP2_09385).

C5 isoprenoid biosynthesis, non-mevalonate pathway (module M00096, partly present):
1. D-Glyceraldehyde 3-phosphate + Pyruvate <=> 1-Deoxy-D-xylulose 5-phosphate. Pyruvate + D-Glyceraldehyde 3-phosphate <=> 1-Deoxy-D-xylulose 5-phosphate + CO2 (R05636, EC 2.2.1.7). Catalysed by 1-deoxy-D-xylulose-5-phosphate synthase: dxs (ACMVP2_08775).
2. 1-Deoxy-D-xylulose 5-phosphate <=> 2-C-Methyl-D-erythritol 4-phosphate. Reaction R05688.
3. 2-C-Methyl-D-erythritol 4-phosphate <=> 4-(Cytidine 5'-diphospho)-2-C-methyl-D-erythritol. Reaction R05633.
4. 4-(Cytidine 5'-diphospho)-2-C-methyl-D-erythritol <=> 2-Phospho-4-(cytidine 5'-diphospho)-2-C-methyl-D-erythritol. 4-(Cytidine 5'-diphospho)-2-C-methyl-D-erythritol + ATP <=> 2-Phospho-4-(cytidine 5'-diphospho)-2-C-methyl-D-erythritol + ADP (R05634, EC 2.7.1.148). Catalysed by 4-diphosphocytidyl-2-C-methyl-D-erythritol kinase: ispE (ACMVP2_00450).
5. 2-Phospho-4-(cytidine 5'-diphospho)-2-C-methyl-D-erythritol <=> 2-C-Methyl-D-erythritol 2,4-cyclodiphosphate. 2-Phospho-4-(cytidine 5'-diphospho)-2-C-methyl-D-erythritol <=> 2-C-Methyl-D-erythritol 2,4-cyclodiphosphate + CMP (R05637, EC 4.6.1.12). Catalysed by 2-C-methyl-D-erythritol 2,4-cyclodiphosphate synthase: ispF (ACMVP2_13015).
6. 2-C-Methyl-D-erythritol 2,4-cyclodiphosphate <=> 1-Hydroxy-2-methyl-2-butenyl 4-diphosphate. 2-C-Methyl-D-erythritol 2,4-cyclodiphosphate + 2 Reduced ferredoxin <=> 1-Hydroxy-2-methyl-2-butenyl 4-diphosphate + H2O + 2 Oxidized ferredoxin (R08689, EC 1.17.7.1). Catalysed by (E)-4-hydroxy-3-methylbut-2-enyl-diphosphate synthase: ispG (ACMVP2_28275). Alternatively: 1-Hydroxy-2-methyl-2-butenyl 4-diphosphate + H2O + Oxidized flavodoxin <=> 2-C-Methyl-D-erythritol 2,4-cyclodiphosphate + Reduced flavodoxin (R10859, EC 1.17.7.3). Catalysed by (E)-4-hydroxy-3-methylbut-2-enyl-diphosphate synthase: ispG.
7. 1-Hydroxy-2-methyl-2-butenyl 4-diphosphate <=> Isopentenyl diphosphate. Reaction R05884.
8. Isopentenyl diphosphate <=> Dimethylallyl diphosphate. Reaction R01123.

Glyoxylate cycle (module M00012, partly present):
1. Acetyl-CoA + Oxaloacetate <=> Citrate. Reaction R00351.
2. Citrate <=> cis-Aconitate. Citrate <=> cis-Aconitate + H2O (R01325, EC 4.2.1.3). Catalysed by aconitate hydratase A / 2-methylisocitrate dehydratase: acnA (ACMVP2_28600).
3. cis-Aconitate <=> Isocitrate. Isocitrate <=> cis-Aconitate + H2O (R01900, EC 4.2.1.3). Catalysed by aconitate hydratase A / 2-methylisocitrate dehydratase: acnA.
4. Isocitrate <=> Glyoxylate. Reaction R00479.
5. Acetyl-CoA + Glyoxylate <=> (S)-Malate. (S)-Malate + CoA <=> Acetyl-CoA + H2O + Glyoxylate (R00472, EC 2.3.3.9). Catalysed by malate synthase: aceB (ACMVP2_04900).
6. (S)-Malate <=> Oxaloacetate. (S)-Malate + NAD+ <=> Oxaloacetate + NADH + H+ (R00342, EC 1.1.1.37). Catalysed by malate dehydrogenase: mdh (ACMVP2_00400).

Pantothenate biosynthesis, valine/L-aspartate => pantothenate (module M00119, partly present):
1. L-Valine <=> 3-Methyl-2-oxobutanoic acid. Reaction R01214.
2. 3-Methyl-2-oxobutanoic acid <=> 2-Dehydropantoate. 5,10-Methylenetetrahydrofolate + 3-Methyl-2-oxobutanoic acid + H2O <=> Tetrahydrofolate + 2-Dehydropantoate (R01226, EC 2.1.2.11). Catalysed by 3-methyl-2-oxobutanoate hydroxymethyltransferase: panB (ACMVP2_08400).
3. 2-Dehydropantoate <=> (R)-Pantoate. Reaction R02472.
4. New starting compound: L-Aspartate <=> beta-Alanine. L-Aspartate <=> beta-Alanine + CO2 (R00489, EC 4.1.1.11). Catalysed by aspartate 1-decarboxylase: panD (ACMVP2_13605).
5. (R)-Pantoate + beta-Alanine <=> Pantothenate. ATP + (R)-Pantoate + beta-Alanine <=> AMP + Diphosphate + Pantothenate (R02473, EC 6.3.2.1). Catalysed by pantoate--beta-alanine ligase: panC (ACMVP2_13600).

Ornithine-ammonia cycle (module M00978, partly present):
1. Ammonia <=> L-Glutamine. Reaction R00253.
2. L-Glutamine <=> Carbamoyl phosphate. 2 ATP + L-Glutamine + HCO3- + H2O <=> 2 ADP + Orthophosphate + L-Glutamate + Carbamoyl phosphate (R00575, EC 6.3.5.5). Catalysed by carbamoyl-phosphate synthase large subunit: carB (ACMVP2_13725); carbamoyl-phosphate synthase small subunit: carA (ACMVP2_05110).
3. Carbamoyl phosphate <=> L-Citrulline. Reaction R01398.
4. L-Citrulline <=> N-(L-Arginino)succinate. ATP + L-Citrulline + L-Aspartate <=> AMP + Diphosphate + N-(L-Arginino)succinate (R01954, EC 6.3.4.5). Catalysed by argininosuccinate synthase: argG (ACMVP2_18375).
5. N-(L-Arginino)succinate <=> L-Arginine. N-(L-Arginino)succinate <=> Fumarate + L-Arginine (R01086, EC 4.3.2.1). Catalysed by argininosuccinate lyase: argH (ACMVP2_18415).
6. L-Arginine <=> CO2 + Ammonia. Reaction R13308.

Further reactions:
Acetyl-CoA <=> Acetoacetyl-CoA. 2 Acetyl-CoA <=> CoA + Acetoacetyl-CoA (R00238, EC 2.3.1.9). Catalysed by acetyl-CoA C-acetyltransferase: ACMVP2_22520.
Isochorismate <=> 2-Succinyl-5-enolpyruvyl-6-hydroxy-3-cyclohexene-1-carboxylate. Isochorismate + 2-Oxoglutarate <=> 2-Succinyl-5-enolpyruvyl-6-hydroxy-3-cyclohexene-1-carboxylate + CO2 (R08165, EC 2.2.1.9). Catalysed by 2-succinyl-5-enolpyruvyl-6-hydroxy-3-cyclohexene-1-carboxylate synthase: menD (ACMVP2_23540).
2-Succinylbenzoyl-CoA <=> 1,4-Dihydroxy-2-naphthoyl-CoA. 2-Succinylbenzoyl-CoA <=> 1,4-Dihydroxy-2-naphthoyl-CoA + H2O (R07263, EC 4.1.3.36). Catalysed by naphthoate synthase: menB (ACMVP2_23535).
Glycine <=> L-Serine. 5,10-Methylenetetrahydrofolate + Glycine + H2O <=> Tetrahydrofolate + L-Serine (R00945, EC 2.1.2.1). Catalysed by glycine hydroxymethyltransferase: glyA (ACMVP2_10210).
Hydroxypyruvate <=> D-Glycerate. D-Glycerate + NAD+ <=> Hydroxypyruvate + NADH + H+ (R01388, EC 1.1.1.29). Catalysed by glycerate dehydrogenase: ACMVP2_14980.
Glycine <=> Ammonia. Glycine + Tetrahydrofolate + NAD+ <=> 5,10-Methylenetetrahydrofolate + Ammonia + CO2 + NADH + H+ (R01221, EC 1.4.1.27). Catalysed by glycine cleavage system P protein (glycine dehydrogenase): gcvP (ACMVP2_10980); dihydrolipoyl dehydrogenase: ACMVP2_19335; glycine cleavage system T protein (aminomethyltransferase): gcvT (ACMVP2_04780); glycine cleavage system H protein: gcvH (ACMVP2_07295).
2,5-Diamino-6-(5-phospho-D-ribosylamino)pyrimidin-4(3H)-one <=> 5-Amino-6-(5'-phosphoribosylamino)uracil. 2,5-Diamino-6-(5-phospho-D-ribosylamino)pyrimidin-4(3H)-one + H2O <=> 5-Amino-6-(5'-phosphoribosylamino)uracil + Ammonia (R03459, EC 3.5.4.26). Catalysed by diaminohydroxyphosphoribosylaminopyrimidine deaminase / 5-amino-6-(5-phosphoribosylamino)uracil reductase: ribD (ACMVP2_12545).
5-Amino-6-(5'-phosphoribosylamino)uracil <=> 5-Amino-6-(5'-phospho-D-ribitylamino)uracil. 5-Amino-6-(5'-phospho-D-ribitylamino)uracil + NADP+ <=> 5-Amino-6-(5'-phosphoribosylamino)uracil + NADPH + H+ (R03458, EC 1.1.1.193). Catalysed by diaminohydroxyphosphoribosylaminopyrimidine deaminase / 5-amino-6-(5-phosphoribosylamino)uracil reductase: ribD.
5-Amino-6-(1-D-ribitylamino)uracil + L-3,4-Dihydroxybutan-2-one 4-phosphate <=> 6,7-Dimethyl-8-(D-ribityl)lumazine. 5-Amino-6-(1-D-ribitylamino)uracil + L-3,4-Dihydroxybutan-2-one 4-phosphate <=> 6,7-Dimethyl-8-(D-ribityl)lumazine + 2 H2O + Orthophosphate (R04457, EC 2.5.1.78). Catalysed by 6,7-dimethyl-8-ribityllumazine synthase: ribH (ACMVP2_09240).
3,4-Dihydroxy-L-phenylalanine <=> 4,5-seco-Dopa. 3,4-Dihydroxy-L-phenylalanine + Oxygen <=> 4,5-seco-Dopa (R08836, EC 1.13.11.-). Catalysed by 4,5-DOPA dioxygenase extradiol: ygiD (ACMVP2_14755).
D-Mannose 6-phosphate <=> D-Mannose 1-phosphate (R01818, EC 5.4.2.8). Catalysed by phosphomannomutase: glmM (ACMVP2_10115).
Uroporphyrinogen III <=> Precorrin 2. 2 S-Adenosyl-L-methionine + Uroporphyrinogen III <=> 2 S-Adenosyl-L-homocysteine + Precorrin 2 (R03194, EC 2.1.1.107). Catalysed by uroporphyrin-III C-methyltransferase: cobA (ACMVP2_07990), cobA (ACMVP2_22745).
Indoleglycerol phosphate <=> Indole. Indoleglycerol phosphate <=> Indole + D-Glyceraldehyde 3-phosphate (R02340, EC 4.2.1.20). Catalysed by tryptophan synthase alpha chain: trpA (ACMVP2_19130).
L-Methionine <=> S-Adenosyl-L-methionine. Orthophosphate + Diphosphate + S-Adenosyl-L-methionine <=> ATP + L-Methionine + H2O (R00177, EC 2.5.1.6). Catalysed by S-adenosylmethionine synthetase: metK (ACMVP2_12745).
3-Dehydroquinate <=> 3-Dehydroshikimate. 3-Dehydroquinate <=> 3-Dehydroshikimate + H2O (R03084, EC 4.2.1.10). Catalysed by 3-dehydroquinate dehydratase II: aroQ (ACMVP2_20830).
Shikimate 3-phosphate <=> 5-O-(1-Carboxyvinyl)-3-phosphoshikimate. Phosphoenolpyruvate + Shikimate 3-phosphate <=> Orthophosphate + 5-O-(1-Carboxyvinyl)-3-phosphoshikimate (R03460, EC 2.5.1.19). Catalysed by 3-phosphoshikimate 1-carboxyvinyltransferase: aroA (ACMVP2_05000).
5-O-(1-Carboxyvinyl)-3-phosphoshikimate <=> Chorismate. 5-O-(1-Carboxyvinyl)-3-phosphoshikimate <=> Chorismate + Orthophosphate (R01714, EC 4.2.3.5). Catalysed by chorismate synthase: aroC (ACMVP2_13225).
Amylose <=> Starch (R02110, EC 2.4.1.18). Catalysed by 1,4-alpha-glucan branching enzyme: ACMVP2_11980.
Starch <=> Maltodextrin. Starch + n H2O <=> (n+1) Maltodextrin (R11261, EC 3.2.1.68). Catalysed by isoamylase: glgX (ACMVP2_15915).
Indoleglycerol phosphate <=> L-Tryptophan. L-Serine + Indoleglycerol phosphate <=> L-Tryptophan + D-Glyceraldehyde 3-phosphate + H2O (R02722, EC 4.2.1.20). Catalysed by tryptophan synthase alpha chain: trpA.
Chorismate <=> Prephenate (R01715, EC 5.4.99.5). Catalysed by chorismate mutase / prephenate dehydratase: pheA (ACMVP2_10205).
Prephenate <=> Phenylpyruvate. Prephenate <=> Phenylpyruvate + H2O + CO2 (R01373, EC 4.2.1.51). Catalysed by chorismate mutase / prephenate dehydratase: pheA.
Phenylpyruvate <=> L-Phenylalanine. L-Phenylalanine + 2-Oxoglutarate <=> Phenylpyruvate + L-Glutamate (R00694, EC 2.6.1.1). Catalysed by aspartate aminotransferase: ACMVP2_08195.
L-Arogenate <=> L-Phenylalanine. L-Arogenate <=> L-Phenylalanine + H2O + CO2 (R00691, EC 4.2.1.51). Catalysed by chorismate mutase / prephenate dehydratase: pheA.
L-Histidine => Hercynine. L-Histidine + 3 S-Adenosyl-L-methionine + H+ <=> Hercynine + 3 S-Adenosyl-L-homocysteine (R01169, EC 2.1.1.44). Catalysed by L-histidine Nalpha-methyltransferase: ACMVP2_07015.
